Endocytosis in an organism that the file does not name
Subsystem of ecModel (Yeast-Species-GEMs, ec_yHMPu5000034710_Kluyveromyces_dobzhanskii_GEM), a genome-scale metabolic model of an organism that the file does not name. It holds 24 reactions and 2 genes.

- ATP + 1-phosphatidyl-1D-myo-inositol 4-phosphate (1-16:0, 2-16:1) => ADP + H+ + 1-phosphatidyl-1D-myo-inositol 4,5-bisphosphate (1-16:0, 2-16:1) in the nucleus. PI 4-P 5-kinase (1-16:0, 2-16:1), nucleus (EC 2.7.1.68), encoded by A0A0A8L5N0_9SACH.
- ATP + 1-phosphatidyl-1D-myo-inositol 4-phosphate (1-16:1, 2-16:1) => ADP + H+ + 1-phosphatidyl-1D-myo-inositol 4,5-bisphosphate (1-16:1, 2-16:1) in the nucleus. PI 4-P 5-kinase (1-16:1, 2-16:1), nucleus (EC 2.7.1.68), encoded by A0A0A8L5N0_9SACH.
- ATP + 1-phosphatidyl-1D-myo-inositol 4-phosphate (1-18:0, 2-16:1) => ADP + H+ + 1-phosphatidyl-1D-myo-inositol 4,5-bisphosphate (1-18:0, 2-16:1) in the nucleus. PI 4-P 5-kinase (1-18:0, 2-16:1), nucleus (EC 2.7.1.68), encoded by A0A0A8L5N0_9SACH.
- ATP + 1-phosphatidyl-1D-myo-inositol 4-phosphate (1-18:1, 2-16:1) => ADP + H+ + 1-phosphatidyl-1D-myo-inositol 4,5-bisphosphate (1-18:1, 2-16:1) in the nucleus. PI 4-P 5-kinase (1-18:1, 2-16:1), nucleus (EC 2.7.1.68), encoded by A0A0A8L5N0_9SACH.
- ATP + 1-phosphatidyl-1D-myo-inositol 4-phosphate (1-16:0, 2-18:1) => ADP + H+ + 1-phosphatidyl-1D-myo-inositol 4,5-bisphosphate (1-16:0, 2-18:1) in the nucleus. PI 4-P 5-kinase (1-16:0, 2-18:1), nucleus (EC 2.7.1.68), encoded by A0A0A8L5N0_9SACH.
- ATP + 1-phosphatidyl-1D-myo-inositol 4-phosphate (1-16:1, 2-18:1) => ADP + H+ + 1-phosphatidyl-1D-myo-inositol 4,5-bisphosphate (1-16:1, 2-18:1) in the nucleus. PI 4-P 5-kinase (1-16:1, 2-18:1), nucleus (EC 2.7.1.68), encoded by A0A0A8L5N0_9SACH.
- ATP + 1-phosphatidyl-1D-myo-inositol 4-phosphate (1-18:0, 2-18:1) => ADP + H+ + 1-phosphatidyl-1D-myo-inositol 4,5-bisphosphate (1-18:0, 2-18:1) in the nucleus. PI 4-P 5-kinase (1-18:0, 2-18:1), nucleus (EC 2.7.1.68), encoded by A0A0A8L5N0_9SACH.
- ATP + 1-phosphatidyl-1D-myo-inositol 4-phosphate (1-18:1, 2-18:1) => ADP + H+ + 1-phosphatidyl-1D-myo-inositol 4,5-bisphosphate (1-18:1, 2-18:1) in the nucleus. PI 4-P 5-kinase (1-18:1, 2-18:1), nucleus (EC 2.7.1.68), encoded by A0A0A8L5N0_9SACH.
- ATP + 1-phosphatidyl-1D-myo-inositol 4-phosphate (1-16:0, 2-16:1) => H+ + ADP + 1-phosphatidyl-1D-myo-inositol 4,5-bisphosphate (1-16:0, 2-16:1) in the cell envelope. PI 4-P 5-kinase (1-16:0, 2-16:1), cell envelope (EC 2.7.1.68), encoded by A0A0A8L5N0_9SACH.
- ATP + 1-phosphatidyl-1D-myo-inositol 4-phosphate (1-16:1, 2-16:1) => H+ + ADP + 1-phosphatidyl-1D-myo-inositol 4,5-bisphosphate (1-16:1, 2-16:1) in the cell envelope. PI 4-P 5-kinase (1-16:1, 2-16:1), cell envelope (EC 2.7.1.68), encoded by A0A0A8L5N0_9SACH.
- ATP + 1-phosphatidyl-1D-myo-inositol 4-phosphate (1-18:0, 2-16:1) => H+ + ADP + 1-phosphatidyl-1D-myo-inositol 4,5-bisphosphate (1-18:0, 2-16:1) in the cell envelope. PI 4-P 5-kinase (1-18:0, 2-16:1), cell envelope (EC 2.7.1.68), encoded by A0A0A8L5N0_9SACH.
- ATP + 1-phosphatidyl-1D-myo-inositol 4-phosphate (1-18:1, 2-16:1) => H+ + ADP + 1-phosphatidyl-1D-myo-inositol 4,5-bisphosphate (1-18:1, 2-16:1) in the cell envelope. PI 4-P 5-kinase (1-18:1, 2-16:1), cell envelope (EC 2.7.1.68), encoded by A0A0A8L5N0_9SACH.
- ATP + 1-phosphatidyl-1D-myo-inositol 4-phosphate (1-16:0, 2-18:1) => H+ + ADP + 1-phosphatidyl-1D-myo-inositol 4,5-bisphosphate (1-16:0, 2-18:1) in the cell envelope. PI 4-P 5-kinase (1-16:0, 2-18:1), cell envelope (EC 2.7.1.68), encoded by A0A0A8L5N0_9SACH.
- ATP + 1-phosphatidyl-1D-myo-inositol 4-phosphate (1-16:1, 2-18:1) => H+ + ADP + 1-phosphatidyl-1D-myo-inositol 4,5-bisphosphate (1-16:1, 2-18:1) in the cell envelope. PI 4-P 5-kinase (1-16:1, 2-18:1), cell envelope (EC 2.7.1.68), encoded by A0A0A8L5N0_9SACH.
- ATP + 1-phosphatidyl-1D-myo-inositol 4-phosphate (1-18:0, 2-18:1) => H+ + ADP + 1-phosphatidyl-1D-myo-inositol 4,5-bisphosphate (1-18:0, 2-18:1) in the cell envelope. PI 4-P 5-kinase (1-18:0, 2-18:1), cell envelope (EC 2.7.1.68), encoded by A0A0A8L5N0_9SACH.
- ATP + 1-phosphatidyl-1D-myo-inositol 4-phosphate (1-18:1, 2-18:1) => H+ + ADP + 1-phosphatidyl-1D-myo-inositol 4,5-bisphosphate (1-18:1, 2-18:1) in the cell envelope. PI 4-P 5-kinase (1-18:1, 2-18:1), cell envelope (EC 2.7.1.68), encoded by A0A0A8L5N0_9SACH.
- phosphatidylcholine (1-16:0, 2-16:1) [cell envelope] + H2O [cell envelope] + 0.00029869 prot_A0A0A8LBA1 [cytoplasm] => choline [cell envelope] + H+ [cell envelope] + phosphatidate (1-16:0, 2-16:1) [cell envelope]. PC phospholipase D (1-16:0, 2-16:1), cell envelope (No1), encoded by A0A0A8LBA1_9SACH.
- H2O [cell envelope] + phosphatidylcholine (1-16:1, 2-16:1) [cell envelope] + 0.00029869 prot_A0A0A8LBA1 [cytoplasm] => choline [cell envelope] + H+ [cell envelope] + phosphatidate (1-16:1, 2-16:1) [cell envelope]. PC phospholipase D (1-16:1, 2-16:1), cell envelope (No1), encoded by A0A0A8LBA1_9SACH.
- H2O [cell envelope] + phosphatidylcholine (1-18:0, 2-16:1) [cell envelope] + 0.00029869 prot_A0A0A8LBA1 [cytoplasm] => choline [cell envelope] + H+ [cell envelope] + phosphatidate (1-18:0, 2-16:1) [cell envelope]. PC phospholipase D (1-18:0, 2-16:1), cell envelope (No1), encoded by A0A0A8LBA1_9SACH.
- H2O [cell envelope] + phosphatidylcholine (1-18:1, 2-16:1) [cell envelope] + 0.00029869 prot_A0A0A8LBA1 [cytoplasm] => choline [cell envelope] + H+ [cell envelope] + phosphatidate (1-18:1, 2-16:1) [cell envelope]. PC phospholipase D (1-18:1, 2-16:1), cell envelope (No1), encoded by A0A0A8LBA1_9SACH.
- H2O [cell envelope] + phosphatidylcholine (1-16:0, 2-18:1) [cell envelope] + 0.00029869 prot_A0A0A8LBA1 [cytoplasm] => choline [cell envelope] + H+ [cell envelope] + phosphatidate (1-16:0, 2-18:1) [cell envelope]. PC phospholipase D (1-16:0, 2-18:1), cell envelope (No1), encoded by A0A0A8LBA1_9SACH.
- H2O [cell envelope] + phosphatidylcholine (1-16:1, 2-18:1) [cell envelope] + 0.00029869 prot_A0A0A8LBA1 [cytoplasm] => choline [cell envelope] + H+ [cell envelope] + phosphatidate (1-16:1, 2-18:1) [cell envelope]. PC phospholipase D (1-16:1, 2-18:1), cell envelope (No1), encoded by A0A0A8LBA1_9SACH.
- H2O [cell envelope] + phosphatidylcholine (1-18:0, 2-18:1) [cell envelope] + 0.00029869 prot_A0A0A8LBA1 [cytoplasm] => choline [cell envelope] + H+ [cell envelope] + phosphatidate (1-18:0, 2-18:1) [cell envelope]. PC phospholipase D (1-18:0, 2-18:1), cell envelope (No1), encoded by A0A0A8LBA1_9SACH.
- H2O [cell envelope] + phosphatidylcholine (1-18:1, 2-18:1) [cell envelope] + 0.00029869 prot_A0A0A8LBA1 [cytoplasm] => choline [cell envelope] + H+ [cell envelope] + phosphatidate (1-18:1, 2-18:1) [cell envelope]. PC phospholipase D (1-18:1, 2-18:1), cell envelope (No1), encoded by A0A0A8LBA1_9SACH.

Genes: A0A0A8L5N0_9SACH, A0A0A8LBA1_9SACH